Bile acid metabolism in Burkholderia cenocepacia H111
Subsystem of AGORA2 Burkholderia cenocepacia H111, a genome-scale metabolic model of Burkholderia cenocepacia H111, version 2.01. It holds 3 reactions and 12 genes.

1. Glycodeoxycholate hydrolysis by bile salt hydrolase (EC 3.5.1.24), periplasmatic (GDCABSHepp)
   Glycodeoxycholic Acid + H2O → deoxycholic acid + Glycine + H+  (periplasm)

2. rxn03289 (HC01459OR)
   3alpha,7alpha,12alpha,24-Tetrahydroxy-5beta-cholestanoyl-CoA + NAD+ ⇌ 3alpha,7alpha,12alpha-trihydroxy-24-oxo-5beta-cholestan-26-oyl-CoA(4-) + H+ + NADH  (cytosol)
   Genes: I35_RS09480 or I35_RS27315 or WP_006498956.1 or WL90_RS09940 [WP_006483901.1] or I35_RS05695 or WL90_RS14210 [WP_006497386.1] or I35_RS34285 or WP_043206209.1 or I35_RS14745 or WP_006497634.1 or WP_006494699.1 or I35_RS13940

3. Taurodeoxycholate hydrolysis by bile salt hydrolase (EC 3.5.1.24), periplasmatic (TDCABSHepp)
   H2O + Taurodeoxycholic acid → deoxycholic acid + Taurine  (periplasm)

Genes: I35_RS09480, I35_RS27315, WP_006498956.1, WL90_RS09940, I35_RS05695, WL90_RS14210, I35_RS34285, WP_043206209.1, I35_RS14745, WP_006497634.1, WP_006494699.1, I35_RS13940